A KEGG organism pathway
Organism: Salmonella enterica subsp. enterica serovar Newport USMARC-S3124.1 (Prokaryotes > Bacteria > Enterobacteria > Salmonella)
Genes are placed on KEGG's reference pathway by orthology. The organism may not use every step.

## Reactions
* L-Tyrosine <=> 3-(4-Hydroxyphenyl)pyruvate. L-Tyrosine + 2-Oxoglutarate <=> 3-(4-Hydroxyphenyl)pyruvate + L-Glutamate (R00734, EC 2.6.1.1, 2.6.1.57, 2.6.1.9). Catalysed by aspartate aminotransferase: SN31241_20110; histidinol-phosphate aminotransferase: SN31241_31760; aromatic-amino-acid transaminase: SN31241_5660.
* Prephenate => 3-(4-Hydroxyphenyl)pyruvate. Prephenate + NAD+ <=> 3-(4-Hydroxyphenyl)pyruvate + CO2 + NADH + H+ (R01728, EC 1.3.1.12). Catalysed by chorismate mutase / prephenate dehydrogenase: SN31241_37800.

Name of this pathway: Novobiocin biosynthesis - Salmonella enterica subsp. enterica serovar Newport USMARC-S3124.1
KEGG pathway senn00401
Class: Metabolism > Biosynthesis of other secondary metabolites
